Cholesterol Metabolism in Mus musculus
Subsystem of RAW264_7_without metabolites (mabouelkheirdepauw/modelwithoutmetabolites), a genome-scale metabolic model of Mus musculus. It holds 26 reactions and 24 genes.

1. ACACT1
   2 Acetyl-CoA => Acetoacetyl-CoA + CoA  (cytoplasm)
   Genes: Acat2

2. HMGCOASi
   Acetoacetyl-CoA + Acetyl-CoA + H2O => CoA + H+ + Hydroxymethylglutaryl-CoA  (cytoplasm)
   Genes: (100040592) or (100040592)

3. Hydroxymethylglutaryl CoA reductase (ir), EC 1.1.1.34
   2 H+ + Hydroxymethylglutaryl-CoA + 2 NADPH => CoA + (R)-Mevalonate + 2 NADP+  (peroxisome)
   Genes: Hmgcr

4. Mevalonate kinase (atp), EC 2.7.1.36
   ATP + (R)-Mevalonate => (R)-5-Phosphomevalonate + ADP + H+  (peroxisome)
   Genes: Mvk

5. Phosphomevalonate kinase, EC 2.7.4.2
   (R)-5-Phosphomevalonate + ATP => (R)-5-Diphosphomevalonate + ADP  (peroxisome)
   Genes: Pmvk

6. Diphosphomevalonate decarboxylase, EC 4.1.1.33
   (R)-5-Diphosphomevalonate + ATP => ADP + CO2 + Isopentenyl diphosphate + Phosphate  (peroxisome)
   Genes: Mvd

7. Dimethylallyltranstransferase, EC 2.5.1.1
   Dimethylallyl diphosphate + Isopentenyl diphosphate => Geranyl diphosphate + Diphosphate  (peroxisome)
   Genes: Fdps

8. Geranyltranstransferase, EC 2.5.1.10
   Geranyl diphosphate + Isopentenyl diphosphate => Farnesyl diphosphate + Diphosphate  (peroxisome)
   Genes: Fdps

9. Isopentenyl-diphosphate D-isomerase, EC 5.3.3.2
   Isopentenyl diphosphate <=> Dimethylallyl diphosphate  (peroxisome)
   Genes: (Idi1) or (S0001)

10. Hydroxymethylglutaryl-CoA lyase, EC 4.1.3.4
   Hydroxymethylglutaryl-CoA => Acetoacetate + Acetyl-CoA  (peroxisome)
   Genes: Hmgcl

11. Squalene synthase, EC 2.5.1.21
   2 Farnesyl diphosphate + H+ + NADPH => NADP+ + 2 Diphosphate + Squalene  (endoplasmic_reticulum)
   Genes: Fdft1

12. Squalene epoxidase  endoplasmic reticular  NADP, EC 1.14.13.132, 1.14.14.17, 1.14.99.7
   H+ + NADPH + O2 + Squalene => (S)-Squalene-2;3-epoxide + H2O + NADP+  (endoplasmic_reticulum)
   Genes: Sqle

13. Lanosterol synthase, EC 5.4.99.7
   (S)-Squalene-2;3-epoxide => Lanosterol  (endoplasmic_reticulum)
   Genes: Lss

14. Cytochrome P450 lanosterol 14-alpha-demethylase
   2 H+ + Lanosterol + 3 NADPH + 3 O2 => 4;4-dimethylcholesta-8;14;24-trienol + Formate + 4 H2O + 3 NADP+  (endoplasmic_reticulum)
   Genes: Cyp51

15. C-14 sterol reductase
   4;4-dimethylcholesta-8;14;24-trienol + H+ + NADPH => 4;4-dimethylzymosterol + NADP+  (endoplasmic_reticulum)
   Genes: Tm7sf2

16. C-4 sterol methyl oxidase (4,4-dimethylzymosterol)
   4;4-dimethylzymosterol + 3 H+ + 3 NADPH + 3 O2 => 4-Methylzymosterol intermediate 1 + 4 H2O + 3 NADP+  (endoplasmic_reticulum)
   Genes: Msmo1

17. C-3 sterol dehydrogenase (4-methylzymosterol)
   4-Methylzymosterol intermediate 1 + NADP+ => 4-Methylzymosterol intermediate 2 + CO2 + H+ + NADPH  (endoplasmic_reticulum)
   Genes: Nsdhl

18. C-4 methyl sterol oxidase
   4-Methylzymosterol intermediate 2 + NADP+ + O2 => CO2 + H+ + NADPH + zymosterol intermediate 2  (endoplasmic_reticulum)
   Genes: Nsdhl

19. C-3 sterol keto reductase (zymosterol)
   H+ + NADPH + zymosterol intermediate 2 => NADP+ + zymosterol  (endoplasmic_reticulum)
   Genes: Hsd17b4

20. 24-dehydrocholesterol reductase [Precursor]
   FADH2 + zymosterol => FAD + Zymostenol  (endoplasmic_reticulum)
   Genes: Dhcr24

21. 3-beta-hydroxysteroid-delta(8),delta(7)-isomerase, EC 5.3.3.5
   Zymostenol => 5alpha-Cholest-7-en-3beta-ol  (endoplasmic_reticulum)
   Genes: Ebp

22. Lathosterol oxidase, EC 1.14.21.6
   H+ + 5alpha-Cholest-7-en-3beta-ol + NADPH + O2 => 7-Dehydrocholesterol + 2 H2O + NADP+  (endoplasmic_reticulum)
   Genes: Sc5d

23. 7-dehydrocholesterol reductase, EC 1.3.1.21
   7-Dehydrocholesterol + H+ + NADPH => Cholesterol + NADP+  (endoplasmic_reticulum)
   Genes: Dhcr7

24. C-4 methyl sterol oxidase
   4-Methylzymosterol intermediate 2 + NAD+ + O2 => CO2 + H+ + NADH + zymosterol intermediate 2  (endoplasmic_reticulum)
   Genes: (Msmo1) or (Nsdhl)

25. HMGCOASim
   Acetoacetyl-CoA + Acetyl-CoA + H2O => CoA + H+ + Hydroxymethylglutaryl-CoA  (mitochondrion)
   Genes: Hmgcs2

26. Hydroxymethylglutaryl-CoA lyase, EC 4.1.3.4
   Hydroxymethylglutaryl-CoA => Acetoacetate + Acetyl-CoA  (mitochondrion)
   Genes: (Hmgcl) or (Hmgcll1)

Genes: Acat2, Tm7sf2, Nsdhl, Hsd17b4, Msmo1, Dhcr24, Dhcr7, Fdps, Mvd, Ebp, Hmgcr, 100040592, Hmgcs2, Hmgcl, Hmgcll1, Idi1, S0001, Cyp51, Lss, Sc5d, Mvk, Pmvk, Sqle, Fdft1